Pseudomonas_aeruginosa_PAO1_SEED_model (yw595/SEED): Mannose Metabolism
Organism: Pseudomonas aeruginosa PAO1
3 reactions and 2 genes.

1. D-Mannose-6-phosphate ketol-isomerase (rxn00559), EC 5.3.1.8
   D-mannose-6-phosphate <=> D-fructose-6-phosphate  (cytosol)
   Genes: peg.3551

2. D-Mannose 6-phosphate 1,6-phosphomutase (rxn01329), EC 5.4.2.8
   D-mannose-6-phosphate <=> D-Mannose1-phosphate  (cytosol)
   Genes: peg.5319

3. GDP:D-mannose-1-phosphate guanylyltransferase (rxn00640), EC 2.7.7.22
   GDP + D-Mannose1-phosphate <=> Phosphate + H+ + GDP-mannose  (cytosol)
   Genes: peg.3551